Pathway: Lysine degradation - Streptococcus suis BM407 (serotype 2)
KEGG pathway ssb00310
Organism: Streptococcus suis BM407 (serotype 2) (Prokaryotes > Bacteria > Bacilli > Streptococcus)
Derived from the reference map by orthology, which does not show that the pathway is active here.
Only part of this genome's gene assignments is listed here.
Class: Metabolism > Amino acid metabolism

Reactions:
* Acetoacetyl-CoA => Acetyl-CoA. 2 Acetyl-CoA <=> CoA + Acetoacetyl-CoA (R00238, EC 2.3.1.9). Catalysed by acetyl-CoA C-acetyltransferase: atoB (SSUBM407_1528).
* Enzyme N6-(dihydrolipoyl)lysine => Enzyme N6-(lipoyl)lysine. Enzyme N6-(dihydrolipoyl)lysine + NAD+ <=> Enzyme N6-(lipoyl)lysine + NADH + H+ (R07618, EC 1.8.1.4). Catalysed by dihydrolipoyl dehydrogenase: acoL (SSUBM407_1707).
